One subsystem of AGORA2 Cutibacterium acnes HL027PA2, a genome-scale metabolic model of Cutibacterium acnes HL027PA2, version 2.01: 72 reactions and 46 genes.

- 2,3-cyclic UMP(1-) + H2O → 3-UMP(2-) + H+ in the cytosol. 2,3-Cyclic UMP 3-nucleotidohydrolase (EC 3.1.4.16), encoded by HMPREF9610_RS03020.
- 2,3-Cyclic CMP + H2O → 3-cmp + H+ in the cytosol. 2,3-Cyclic CMP 3-nucleotidohydrolase (EC 3.1.4.16), encoded by HMPREF9610_RS03020.
- 2,3-Cyclic AMP + H2O → 3-AMP(2-) + H+ in the cytosol. 2,3-Cyclic AMP 3-nucleotidohydrolase (EC 3.1.4.16), encoded by HMPREF9610_RS03020.
- 2,3-Cyclic GMP + H2O → 3-GMP + H+ in the cytosol. 2,3-Cyclic GMP 3-nucleotidohydrolase (EC 3.1.4.16), encoded by HMPREF9610_RS03020.
- AMP + ATP ⇌ 2 ADP in the cytosol. Adenylate Kinase (EC 2.7.4.3), encoded by 765112.3.1704_17.peg.
- AMP + GTP ⇌ ADP + GDP in the cytosol. Adentylate Kinase (GTP) (EC 2.7.4.10, 2.7.4.4), encoded by 765112.3.1704_17.peg.
- ATP → 3,5-cyclic AMP(1-) + Diphosphate in the cytosol. Adenylate Cyclase (EC 4.6.1.1), encoded by HMPREF9610_RS01725 or HMPREF9610_RS01725.
- ADPribose + H2O → AMP + 2 H+ + alpha-D-Ribose 5-phosphate in the cytosol. ADPribose Diphosphatase (EC 3.6.1.13), encoded by WP_002516495.1 or HMPREF9610_RS10200.
- L-aspartate + GTP + IMP → N6-(1,2-Dicarboxyethyl)-AMP + GDP + 2 H+ + phosphate in the cytosol. Adenylosuccinate Synthase (EC 6.3.4.4), encoded by 765112.3.1277.peg.
- H2O + adenosine 3,5-bismonophosphate(4-) → AMP + phosphate in the cytosol. 3, 5-Bisphosphate Nucleotidase (EC 3.1.3.7, 3.1.3.97), no gene assigned.
- ATP + Cytidine → ADP + CMP + H+ in the cytosol. ATPcytidine 5-Phosphotransferase (EC 2.7.1.213, 2.7.1.48), encoded by WP_002515978.1.
- Cytidine + GTP → CMP + GDP + H+ in the cytosol. cytidine kinase (GTP) (EC 2.7.1.213, 2.7.1.48), encoded by WP_002515978.1.
- ATP + CMP ⇌ ADP + CDP in the cytosol. Cytidylate Kinase (CMP) (EC 2.7.4.14, 2.7.4.25), encoded by HMPREF9610_RS09355 or WP_002516760.1.
- AMP + CTP ⇌ ADP + CDP in the cytosol. adenylate kinase (CTP), encoded by 765112.3.1704_17.peg.
- ATP + CDP ⇌ ADP + CTP in the cytosol. Nucleoside-Diphosphate Kinase (ATP:CDP) (EC 2.7.4.6), encoded by HMPREF9610_RS07530 or WP_002515614.1.
- CTP + Reduced thioredoxin → dCTP + H2O + Oxidized thioredoxin in the cytosol. ribonucleoside-triphosphate reductase (CTP) (EC 1.17.4.2), encoded by HMPREF9610_RS05675.
- AMP + dCTP ⇌ ADP + dCDP in the cytosol. adenylate kinase (dCTP), encoded by 765112.3.1704_17.peg.
- ATP + dCMP ⇌ ADP + dCDP in the cytosol. Cytidylate Kinase (dCMP) (EC 2.7.4.13, 2.7.4.14, 2.7.4.25), encoded by WP_002516760.1 or HMPREF9610_RS09355.
- ATP + dCDP ⇌ ADP + dCTP in the cytosol. Nucleoside-Diphosphate Kinase (ATP:dCDP) (EC 2.7.4.6), encoded by HMPREF9610_RS07530 or WP_002515614.1.
- CDP + Reduced thioredoxin → dCDP + H2O + Oxidized thioredoxin in the cytosol. Ribonucleoside-Diphosphate Reductase (CDP) (EC 1.17.4.1), encoded by HMPREF9610_RS05595 or HMPREF9610_RS05590.
- ATP + dGMP ⇌ ADP + dGDP in the cytosol. Deoxyguanylate Kinase (dGMP:ATP) (EC 2.7.4.12, 2.7.4.13, 2.7.4.8), encoded by (HMPREF9610_RS09265 or WP_002524944.1) or (WP_002524944.1 or HMPREF9610_RS09265).
- AMP + dGTP ⇌ ADP + dGDP in the cytosol. adenylate kinase (dGTP), encoded by 765112.3.1704_17.peg.
- ATP + dGDP ⇌ ADP + dGTP in the cytosol. Nucleoside-Diphosphate Kinase (ATP:dGDP) (EC 2.7.4.6), encoded by HMPREF9610_RS07530 or WP_002515614.1.
- dGTP + H2O → Deoxyguanosine + triphosphate(5-) in the cytosol. Nucleoside triphosphate tripolyhydrolase (EC 3.1.5.1), encoded by WP_002529941.1.
- AMP + triphosphate(5-) ⇌ ADP + Diphosphate in the cytosol. adenylate kinase (Inorganic triphosphate) (EC 2.7.4.3), encoded by WP_002515951.1 or HMPREF9610_RS03185.
- ATP + Deoxyuridine → ADP + dUMP + H+ in the cytosol. Deoxyuridine Kinase (ATP:Deoxyuridine) (EC 2.7.1.145, 2.7.1.21), encoded by HMPREF9610_RS08560 or WP_002518996.1.
- dUMP + 5,10-Methylenetetrahydrofolate → 7,8-Dihydrofolate + dTMP in the cytosol. Thymidylate Synthase (EC 2.1.1.45), encoded by 765112.3.1535_20.peg.
- ATP + dTMP → ADP + dTDP in the cytosol. DTMP Kinase (EC 2.7.4.12, 2.7.4.13, 2.7.4.9), encoded by HMPREF9610_RS01455 or WP_002517149.1.
- AMP + dTTP ⇌ ADP + dTDP in the cytosol. adenylate kinase (dTTP), encoded by 765112.3.1704_17.peg.
- ATP + dTDP ⇌ ADP + dTTP in the cytosol. Nucleoside-Diphosphate Kinase (ATP:dTDP) (EC 2.7.4.6), encoded by HMPREF9610_RS07530 or WP_002515614.1.
- ATP + dUMP ⇌ ADP + dUDP in the cytosol. ATP:dUMP Phosphotransferase (EC 3.2.1.18), encoded by (WP_002524944.1 or HMPREF9610_RS09265) or WP_002517149.1.
- AMP + dUTP ⇌ ADP + dUDP in the cytosol. adenylate kinase (dUTP), encoded by 765112.3.1704_17.peg.
- ATP + dUDP ⇌ ADP + dUTP in the cytosol. Nucleoside-Diphosphate Kinase (ATP:dUDP) (EC 2.7.4.6), encoded by HMPREF9610_RS07530 or WP_002515614.1.
- Deoxyuridine + phosphate ⇌ 2-Deoxy-D-ribose 1-phosphate + uracil in the cytosol. Deoxyuridine Phosphorylase (EC 2.4.2.1, 2.4.2.2, 2.4.2.3, 2.4.2.4), encoded by HMPREF9610_RS03705 or WP_002519602.1.
- H2O + IMP + NAD+ → H+ + NADH + Xanthosine 5-phosphate in the cytosol. IMP Dehydrogenase (EC 1.1.1.205), encoded by 765112.3.1634_19.peg.
- ATP + L-glutamine + H2O + Xanthosine 5-phosphate → AMP + L-glutamate + GMP + 2 H+ + Diphosphate in the cytosol. GMP Synthase (EC 6.3.5.2), encoded by 765112.3.1638_18.peg or 765112.3.1639_17.peg or 765112.3.853_17.peg.
- ATP + GMP ⇌ ADP + GDP in the cytosol. Guanylate Kinase (GMP:ATP) (EC 2.7.4.8), encoded by (HMPREF9610_RS09265 or WP_002524944.1) or (WP_002524944.1 or HMPREF9610_RS09265).
- dATP + GMP ⇌ dADP + GDP in the cytosol. guanylate kinase (GMPdATP) (EC 2.7.4.8), encoded by HMPREF9610_RS09265 or WP_002524944.1.
- AMP + dATP ⇌ ADP + dADP in the cytosol. adenylate kinase (dATP), encoded by 765112.3.1704_17.peg.
- ATP + dADP ⇌ ADP + dATP in the cytosol. Nucleoside-Diphosphate Kinase (ATP:dADP) (EC 2.7.4.6), encoded by HMPREF9610_RS07530 or WP_002515614.1.
- ATP + dAMP(2-) ⇌ ADP + dADP in the cytosol. ATP:AMP Phosphotransferase Ec:2.7.4.11, encoded by WP_002515951.1 or HMPREF9610_RS03185.
- GMP + H2O → Guanosine + phosphate in the cytosol. 5-Nucleotidase (GMP) (EC 3.1.3.5), encoded by HMPREF9610_RS05475 or HMPREF9610_RS05480.
- Guanosine + H2O → Guanine + D-ribose in the cytosol. Guanosine ribohydrolase (EC 3.2.2.1), encoded by HMPREF9610_RS05380 or WP_002519490.1.
- Guanosine + H2O + H+ ⇌ Ammonium + xanthosine in the cytosol. Guanosine Aminohydrolase (EC 3.5.4.15), encoded by HMPREF9610_RS08950 or WP_002520514.1.
- phosphate + xanthosine ⇌ alpha-D-Ribose 1-phosphate + Xanthine in the cytosol. Purine-Nucleoside Phosphorylase (Xanthosine) (EC 2.4.2.-, 2.4.2.1), encoded by HMPREF9610_RS03705 or WP_002519602.1.
- Adenosine + phosphate ⇌ Adenine + alpha-D-Ribose 1-phosphate in the cytosol. Purine-Nucleoside Phosphorylase (Adenosine) (EC 2.4.2.1), encoded by HMPREF9610_RS03705 or WP_002519602.1.
- H2O + xanthosine → D-ribose + Xanthine in the cytosol. Xanthosine hydrolase (EC 3.2.2.8), encoded by WP_002519490.1 or HMPREF9610_RS05380.
- H2O + Xanthosine 5-phosphate → phosphate + xanthosine in the cytosol. 5-Nucleotidase (XMP) (EC 3.1.3.5), encoded by HMPREF9610_RS05480 or HMPREF9610_RS05475.
- H2O + Inosine → Hypoxanthine + D-ribose in the cytosol. Inosine hydrolase (EC 3.2.2.8), encoded by WP_002519490.1 or HMPREF9610_RS05380.
- ATP + GDP ⇌ ADP + GTP in the cytosol. Nucleoside-Diphosphate Kinase (ATP:GDP) (EC 2.7.4.6), encoded by HMPREF9610_RS07530 or WP_002515614.1.
- ATP + dIDP ⇌ ADP + dITP(4-) in the cytosol. Nucleoside-Diphosphate Kinase (ATP:DIDP) (EC 2.7.4.6), encoded by WP_002515614.1.
- ATP + UDP ⇌ ADP + UTP in the cytosol. Nucleoside-Diphosphate Kinase (ATP:UDP) (EC 2.7.4.6), encoded by 765112.3.743_16.peg.
- ATP + Ammonium + UTP → ADP + CTP + 2 H+ + phosphate in the cytosol. CTP Synthase (NH3) (EC 6.3.4.2), encoded by HMPREF9610_RS10205 or (HMPREF9610_RS10555 or WP_032506386.1).
- Cytidine + UTP → CMP + H+ + UDP in the cytosol. UTPcytidine 5-phosphotransferase (EC 2.7.1.48), encoded by WP_002515978.1.
- Reduced thioredoxin + UTP → dUTP + H2O + Oxidized thioredoxin in the cytosol. ribonucleoside-triphosphate reductase (UTP) (EC 1.17.4.2), encoded by HMPREF9610_RS05675.
- AMP + UTP ⇌ ADP + UDP in the cytosol. Uridine triphosphate:AMP phosphotransferase (EC 2.7.4.10), encoded by 765112.3.1704_17.peg.
- ATP + Nucleoside phosphate ⇌ ADP + Nucleoside diphosphate in the cytosol. ATP:nucleoside-phosphate phosphotransferase, encoded by HMPREF9610_RS09265 or WP_002524944.1.
- dAMP(2-) + H2O → 2-deoxyadenosine + phosphate in the cytosol. 5-Nucleotidase (dAMP) (EC 3.1.3.5, 3.1.3.89), encoded by HMPREF9610_RS05475 or HMPREF9610_RS05480.
- 2-deoxyadenosine + H2O + H+ → Deoxyinosine + Ammonium in the cytosol. Deoxyadenosine Deaminase (EC 3.5.4.4), encoded by WP_002519568.1 or HMPREF9610_RS03970.
- AMP + H2O → Adenosine + phosphate in the cytosol. 5-Nucleotidase (AMP) (EC 3.1.3.5), encoded by HMPREF9610_RS05475 or HMPREF9610_RS05480.
- Adenosine + ATP → ADP + AMP + H+ in the cytosol. Adenosine Kinase (EC 2.7.1.20, 2.7.1.74), encoded by WP_002519108.1 or HMPREF9610_RS07380.
- dGMP + H2O → Deoxyguanosine + phosphate in the cytosol. 5-Nucleotidase (dGMP) (EC 3.1.3.5, 3.1.3.89), encoded by HMPREF9610_RS05475 or HMPREF9610_RS05480.
- ADP + Reduced thioredoxin → dADP + H2O + Oxidized thioredoxin in the cytosol. Ribonucleoside-Diphosphate Reductase (ADP) (EC 1.17.4.1), encoded by HMPREF9610_RS05595 or HMPREF9610_RS05590.
- GDP + Reduced thioredoxin → dGDP + H2O + Oxidized thioredoxin in the cytosol. Ribonucleoside-Diphosphate Reductase (GDP) (EC 1.17.4.1), encoded by HMPREF9610_RS05595 or HMPREF9610_RS05590.
- Reduced thioredoxin + UDP → dUDP + H2O + Oxidized thioredoxin in the cytosol. Ribonucleoside-Diphosphate Reductase (UDP) (EC 1.17.4.1), encoded by HMPREF9610_RS05595 or HMPREF9610_RS05590.
- ATP + Reduced thioredoxin → dATP + H2O + Oxidized thioredoxin in the cytosol. ribonucleoside-triphosphate reductase (ATP) (EC 1.17.4.2), encoded by HMPREF9610_RS05675.
- GTP + Reduced thioredoxin → dGTP + H2O + Oxidized thioredoxin in the cytosol. ribonucleoside-triphosphate reductase (GTP) (EC 1.17.4.2), encoded by HMPREF9610_RS05675.
- ATP + H+ + sulfate → 5-adenylyl sulfate(2-) + Diphosphate in the cytosol. Sulfate Adenylyltransferase (EC 2.7.7.4), encoded by 765112.3.2365_11.peg or 765112.3.2367_4.peg.
- ATP + Thymidine → ADP + dTMP + H+ in the cytosol. Thymidine Kinase (ATP:Thymidine) (EC 2.7.1.145, 2.7.1.21), encoded by WP_002518996.1 or HMPREF9610_RS08560.
- ATP + UMP ⇌ ADP + UDP in the cytosol. UMP Kinase (EC 2.7.4.14, 2.7.4.22, 2.7.4.4), encoded by (WP_002515951.1 or HMPREF9610_RS03185) or (HMPREF9610_RS09265 or WP_002524944.1).
- Cytidine + ITP(3-) → CMP + H+ + IDP(3-) in the cytosol. ITPcytidine 5-phosphotransferase (EC 2.7.4.14), encoded by WP_002516760.1 or HMPREF9610_RS09355.
- ATP + IDP(3-) ⇌ ADP + ITP(3-) in the cytosol. Nucleoside-Diphosphate Kinase (ATP:IDP) (EC 2.7.4.6), encoded by HMPREF9610_RS07530 or WP_002515614.1.

Subsystem: Nucleotide interconversion